Drug metabolism - cytochrome P450 in Lentilactobacillus parabuchneri
Subsystem of Lactobacillus parabuchneri strain FAM21809 (Tjmoutinho/Lactobacillus), a genome-scale metabolic model of Lentilactobacillus parabuchneri. It holds 3 reactions and 5 genes.
The model file names no subsystems; reactions are grouped by the subsystem or pathway that their identifiers have in BiGG, VMH, KEGG or MetaCyc, so a group may be only a fragment of its pathway.

reaction | equation | compartment | EC | gene rule | PMID
4-hydroxy-5-phenyltetrahydro-1,3-oxazin-2-one:NAD+ oxidoreductase | NAD + 4-Hydroxy-5-phenyltetrahydro-1,3-oxazin-2-one <=> NADH + H+ + 5-Phenyl-1,3-oxazinane-2,4-dione | cytosol | 1.1.1.1 | 152331_._26_._peg_._1237 or 152331_._26_._peg_._150 or 152331_._26_._peg_._1605 or 152331_._26_._peg_._1995 or 152331_._26_._peg_._2207 | -
alcophosphamide:NAD+ oxidoreductase | NADH + H+ + Aldophosphamide <=> NAD + Alcophosphamide | cytosol | 1.1.1.1 | 152331_._26_._peg_._1237 or 152331_._26_._peg_._150 or 152331_._26_._peg_._1605 or 152331_._26_._peg_._1995 or 152331_._26_._peg_._2207 | -
2-phenyl-1,3-propanediol monocarbamate:NAD+ oxidoreductase | NAD + 2-Phenyl-1,3-propanediol monocarbamate <=> NADH + H+ + 3-Carbamoyl-2-phenylpropionaldehyde | cytosol | 1.1.1.1 | 152331_._26_._peg_._1237 or 152331_._26_._peg_._150 or 152331_._26_._peg_._1605 or 152331_._26_._peg_._1995 or 152331_._26_._peg_._2207 | -

Genes: 152331_._26_._peg_._1237, 152331_._26_._peg_._150, 152331_._26_._peg_._1605, 152331_._26_._peg_._1995, 152331_._26_._peg_._2207